Glutamate metabolism in Staphylococcus aureus subsp aureus CIG1524
Subsystem of AGORA2 Staphylococcus aureus subsp aureus CIG1524, a genome-scale metabolic model of Staphylococcus aureus subsp aureus CIG1524, version 2.01. It holds 7 reactions and 8 genes.

reaction | equation | compartment | EC | gene rule | PMID
P5CD: 1-pyrroline-5-carboxylate dehydrogenase | 1-Pyrroline-5-carboxylate + 2 H2O + NAD+ → L-glutamate + H+ + NADH | cytosol | 1.5.1.12 | DH38_RS05925 | -
GLNS: Glutamine Synthetase | ATP + L-glutamate + Ammonium → ADP + L-glutamine + H+ + phosphate | cytosol | 6.3.1.2 | 931454.3.1697_18.peg | -
GLUOX: L-Glutamate:NADP+ oxidoreductase (transaminating) | 2 L-glutamate + NADP+ ⇌ 2-Oxoglutarate + L-glutamine + H+ + NADPH | cytosol | 1.4.1.13 | DH38_RS08700 and DH38_RS08695 | -
ALATA_D: D-alanine transaminase | 2-Oxoglutarate + D-alanine ⇌ D-Glutamate + Pyruvate | cytosol | 2.6.1.21 | DH38_RS14545 | -
GLUR: glutamate racemase | D-Glutamate ⇌ L-glutamate | cytosol | 5.1.1.3 | 931454.3.1539.peg | -
GLUSx: glutamate synthase (NADH2) | 2-Oxoglutarate + L-glutamine + H+ + NADH → 2 L-glutamate + NAD+ | cytosol | 1.4.1.13 | 931454.3.965_1.peg or 931454.3.966_2.peg | -
PUTA3: 1-pyrroline-5-carboxylate dehydrogenase | L-Glutamate 5-semialdehyde + H2O + NAD+ → L-glutamate + 2 H+ + NADH | cytosol | 1.5.1.12 | DH38_RS05925 | -

Genes: DH38_RS14545, 931454.3.1697_18.peg, DH38_RS08700, DH38_RS08695, 931454.3.1539.peg, 931454.3.965_1.peg, 931454.3.966_2.peg, DH38_RS05925